A KEGG organism pathway
Organism: Serratia sp. JSRIV001 (Prokaryotes > Bacteria > Enterobacteria > Serratia)
The steps and any description are KEGG's general ones. This genome's genes are matched to them by orthology.
Only part of this genome's gene assignments is listed here.

Reaction sequence 1:
1. L-Glutamate => gamma-L-Glutamyl-L-cysteine. ATP + L-Glutamate + L-Cysteine <=> ADP + Orthophosphate + gamma-L-Glutamyl-L-cysteine (R00894, EC 6.3.2.2). Catalysed by glutamate---cysteine ligase: gshA (KGP17_04850).
2. gamma-L-Glutamyl-L-cysteine => Glutathione. ATP + gamma-L-Glutamyl-L-cysteine + Glycine <=> ADP + Orthophosphate + Glutathione (R00497, EC 6.3.2.3). Catalysed by glutathione synthase: gshB (KGP17_22200).

Further reactions:
  NADPH + Glutathione disulfide => NADP+ + Glutathione. 2 Glutathione + NADP+ <=> Glutathione disulfide + NADPH + H+ (R00115, EC 1.8.1.7). Catalysed by glutathione reductase (NADPH): gorA (KGP17_25925).
  Glutathione => Cys-Gly + L-Glutamate. Glutathione + H2O <=> Cys-Gly + L-Glutamate (R00494, EC 3.4.19.13). Catalysed by gamma-glutamyltranspeptidase / glutathione hydrolase: ggt (KGP17_05995).
  Cys-Gly => Glycine + L-Cysteine. Cys-Gly + H2O <=> L-Cysteine + Glycine (R00899, EC 3.4.11.2, 3.4.11.23, 3.4.13.-). Catalysed by aminopeptidase N: pepN (KGP17_09700); dipeptidase D: pepD (KGP17_05315); PepB aminopeptidase: pepB (KGP17_19975).
  Glutathione + L-Amino acid => (5-L-Glutamyl)-L-amino acid + Cys-Gly. Glutathione + L-Amino acid <=> Cys-Gly + (5-L-Glutamyl)-L-amino acid (R01262, EC 2.3.2.2). Catalysed by gamma-glutamyltranspeptidase / glutathione hydrolase: ggt.
  R-S-Glutathione => R-S-Cysteinylglycine + L-Glutamate. R-S-Glutathione + H2O <=> R-S-Cysteinylglycine + L-Glutamate (R03916, EC 2.3.2.2). Catalysed by gamma-glutamyltranspeptidase / glutathione hydrolase: ggt.
  R-S-Cysteinylglycine => S-Substituted L-cysteine + Glycine. R-S-Cysteinylglycine + H2O <=> S-Substituted L-cysteine + Glycine (R04951, EC 3.4.11.2, 3.4.11.23, 3.4.13.-). Catalysed by aminopeptidase N: pepN; dipeptidase D: pepD; PepB aminopeptidase: pepB.
  NADP+ => NADPH. Isocitrate + NADP+ <=> 2-Oxoglutarate + CO2 + NADPH + H+ (R00267, EC 1.1.1.42). Catalysed by isocitrate dehydrogenase: icd (KGP17_10995).
  NADP+ => NADPH. 6-Phospho-D-gluconate + NADP+ <=> D-Ribulose 5-phosphate + CO2 + NADPH + H+ (R01528, EC 1.1.1.44). Catalysed by 6-phosphogluconate dehydrogenase: gndA (KGP17_09100).
  NADP+ => NADPH. beta-D-Glucose 6-phosphate + NADP+ <=> D-Glucono-1,5-lactone 6-phosphate + NADPH + H+ (R02736, EC 1.1.1.363, 1.1.1.49). Catalysed by glucose-6-phosphate 1-dehydrogenase: zwf (KGP17_14450).
  L-Ornithine => Putrescine. L-Ornithine <=> Putrescine + CO2 (R00670, EC 4.1.1.17). Catalysed by ornithine decarboxylase: speF (KGP17_02445), speF (KGP17_22320).

The pathway described above: Glutathione metabolism - Serratia sp. JSRIV001
KEGG pathway serv00480
Class: Metabolism > Metabolism of other amino acids

Modules complete in this genome:
  Glutathione biosynthesis, glutamate => glutathione (M00118)
